A KEGG organism pathway
Organism: Pseudomonas xantholysinigenes (Prokaryotes > Bacteria > other Gammaproteobacteria > Pseudomonas)
Genes are placed on KEGG's reference pathway by orthology. The organism may not use every step.
Only part of this genome's gene assignments is listed here.

[Reactions]
Nitrite => Nitric oxide. Nitric oxide + H2O + Ferricytochrome c <=> Nitrite + Ferrocytochrome c + H+ (R00783, EC 1.7.2.1). Catalysed by nitrite reductase (NO-forming): nirK (HU772_001435).
Nitrite => Nitric oxide. Nitric oxide + H2O + Oxidized azurin <=> Nitrite + Reduced azurin + H+ (R00785, EC 1.7.2.1). Catalysed by nitrite reductase (NO-forming): nirK.
Nitrite => Ammonia. Ammonia + 3 NAD+ + 2 H2O <=> Nitrite + 3 NADH + 3 H+ (R00787, EC 1.7.1.15). Catalysed by nitrite reductase (NADH) large subunit: nirB (HU772_006445); nitrite reductase (NADH) small subunit: nirD (HU772_006450).

The pathway described above: Nitrogen cycle - Pseudomonas xantholysinigenes
KEGG pathway pxn01310
Class: Pathway map
